Pantothenate and CoA biosynthesis in Lacticaseibacillus paracasei subsp. tolerans Lpl7
Subsystem of Lactobacillus paracasei subsp. tolerans Lpl7 (Tjmoutinho/Lactobacillus), a genome-scale metabolic model of Lacticaseibacillus paracasei subsp. tolerans Lpl7. It holds 11 reactions and 7 genes.
The model file names no subsystems; reactions are grouped by the subsystem or pathway that their identifiers have in BiGG, VMH, KEGG or MetaCyc, so a group may be only a fragment of its pathway.

1. CoA:apo-[acyl-carrier-protein] pantetheinephosphotransferase (rxn06023_c), EC 2.7.8.-, 2.7.8.7
   CoA + apo-ACP ⇌ Adenosine 3-5-bisphosphate + ACP  (cytosol)
   Genes: 1256230_._3_._peg_._1105

2. ATP:pantothenate 4'-phosphotransferase (rxn12510_c), EC 2.7.1.33
   ATP + PAN ⇌ ADP + H+ + 4-phosphopantothenate  (cytosol)
   Genes: 1256230_._3_._peg_._877 or 1256230_._3_._peg_._877

3. (R)-4'-Phosphopantothenate:L-cysteine ligase (rxn09177_c), EC 6.3.2.5
   CTP + L-Cysteine + 4-phosphopantothenate → PPi + CMP + 2 H+ + (R)-4'-Phosphopantothenoyl-L-cysteine  (cytosol)
   Genes: 1256230_._3_._peg_._343

4. ATP:pantothenate 4'-phosphotransferase (rxn03047_c), EC 2.7.1.33
   ATP + N-Pantothenoylcysteine ⇌ ADP + H+ + (R)-4'-Phosphopantothenoyl-L-cysteine  (cytosol)
   Genes: 1256230_._3_._peg_._877

5. N-[(R)-4'-Phosphopantothenoyl]-L-cysteine carboxy-lyase (rxn02341_c), EC 4.1.1.36
   H+ + (R)-4'-Phosphopantothenoyl-L-cysteine → CO2 + Phosphopantetheine  (cytosol)
   Genes: 1256230_._3_._peg_._343 and 1256230_._3_._peg_._343

6. ATP:pantetheine-4'-phosphate adenylyltransferase (rxn02175_c), EC 2.7.7.3
   ATP + Phosphopantetheine ⇌ PPi + Dephospho-CoA  (cytosol)
   Genes: 1256230_._3_._peg_._25

7. ATP:dephospho-CoA 3'-phosphotransferase (rxn00100_c), EC 2.7.1.24
   ATP + Dephospho-CoA → ADP + CoA + H+  (cytosol)
   Genes: 1256230_._3_._peg_._423

8. ATP:pantothenate 4'-phosphotransferase (rxn02128_c), EC 2.7.1.33, 2.7.1.34
   ATP + Pantetheine ⇌ ADP + H+ + Phosphopantetheine  (cytosol)
   Genes: 1256230_._3_._peg_._877

9. (R)-4'-Phosphopantothenate:L-cysteine ligase (rxn12512_c), EC 6.3.2.5, 6.3.2.51
   ATP + L-Cysteine + 4-phosphopantothenate → PPi + AMP + 2 H+ + (R)-4'-Phosphopantothenoyl-L-cysteine  (cytosol)
   Genes: 1256230_._3_._peg_._343

10. (R)-Pantoate:NADP+ 2-oxidoreductase (rxn01790_c), EC 1.1.1.169
   NADP + Pantoate ⇌ NADPH + H+ + 2-Dehydropantoate  (cytosol)
   Genes: 1256230_._3_._peg_._146 or 1256230_._3_._peg_._146

11. 5,10-Methylenetetrahydrofolate:3-methyl-2-oxobutanoate hydroxymethyltransferase (rxn00912_c), EC 2.1.2.11
   H2O + 3-Methyl-2-oxobutanoate + 5-10-Methylenetetrahydrofolate ⇌ Tetrahydrofolate + 2-Dehydropantoate  (cytosol)
   Genes: 1256230_._3_._peg_._462

Genes: 1256230_._3_._peg_._343, 1256230_._3_._peg_._423, 1256230_._3_._peg_._25, 1256230_._3_._peg_._1105, 1256230_._3_._peg_._877, 1256230_._3_._peg_._146, 1256230_._3_._peg_._462